One subsystem of Roseibacterium-elongatum (paromita98/RECONSTRUCTION-OF-GENOME-SCALE-METABOLIC-MODEL), a genome-scale metabolic model of Roseicyclus elongatus: 33 reactions and 1 gene.

reaction | equation | compartment | EC | gene rule | PMID
Butanoate:CoA ligase (AMP-forming) | ATP + CoA + Butyrate → PPi + H+ + AMP + Butyryl-CoA | cytosol | 6.2.1.3 | NZ_CP004372_1_176448_174988 | -
Palmitate:CoA ligase (AMP-forming) | ATP + CoA + Palmitate → PPi + H+ + AMP + Palmitoyl-CoA | cytosol | 6.2.1.3 | NZ_CP004372_1_176448_174988 | -
FACOAL140(ISO) | ATP + CoA + fa1 → PPi + AMP + fa1coa | cytosol | 6.2.1.3 | NZ_CP004372_1_176448_174988 | -
FACOAL150(anteiso) | ATP + CoA + fa4 → PPi + AMP + fa4coa | cytosol | 6.2.1.3 | NZ_CP004372_1_176448_174988 | -
FACOAL150(ISO) | ATP + CoA + fa3 → PPi + AMP + fa3coa | cytosol | 6.2.1.3 | NZ_CP004372_1_176448_174988 | -
FACOAL160(ISO) | ATP + CoA + fa6 → PPi + AMP + fa6coa | cytosol | 6.2.1.3 | NZ_CP004372_1_176448_174988 | -
FACOAL170(anteiso) | ATP + CoA + fa12 → PPi + AMP + fa12coa | cytosol | 6.2.1.3 | NZ_CP004372_1_176448_174988 | -
FACOAL170(ISO) | ATP + CoA + fa11 → PPi + AMP + fa11coa | cytosol | 6.2.1.3 | NZ_CP004372_1_176448_174988 | -
acyl-coenzyme A ligase | ATP + CoA + Myristic acid → PPi + H+ + AMP + Myristoyl-CoA | cytosol | 6.2.1.3 | NZ_CP004372_1_176448_174988 | -
fatty-acid-CoA ligase (decanoate transport via vectoral Co-A coupling) | ATP [cytosol] + CoA [cytosol] + H+ [extracellular space] + Decanoate [extracellular space] → PPi [cytosol] + 2 H+ [cytosol] + AMP [cytosol] + Decanoyl-CoA [cytosol] | several | 6.2.1.3 | NZ_CP004372_1_176448_174988 | -
fatty-acid-CoA ligase (dodecanoate transport via vectoral Co-A coupling) | ATP [cytosol] + CoA [cytosol] + H+ [extracellular space] + ddca [extracellular space] → PPi [cytosol] + 2 H+ [cytosol] + AMP [cytosol] + Lauroyl-CoA [cytosol] | several | 6.2.1.3 | NZ_CP004372_1_176448_174988 | -
fatty-acid-CoA ligase (tetradecanoate transport via vectoral Co-A coupling) | ATP [cytosol] + CoA [cytosol] + H+ [extracellular space] + Myristic acid [extracellular space] → PPi [cytosol] + 2 H+ [cytosol] + AMP [cytosol] + Myristoyl-CoA [cytosol] | several | 6.2.1.3 | NZ_CP004372_1_176448_174988 | -
fatty-acid-CoA ligase (tetradecenoate transport via vectoral Co-A coupling) | ATP [cytosol] + CoA [cytosol] + H+ [extracellular space] + tetradecenoate [extracellular space] → PPi [cytosol] + H+ [cytosol] + AMP [cytosol] + Tetradecenoyl-CoA [cytosol] | several | 6.2.1.3 | NZ_CP004372_1_176448_174988 | -
fatty-acid-CoA ligase (hexadecanoate transport via vectoral Co-A coupling) | ATP [cytosol] + CoA [cytosol] + H+ [extracellular space] + Palmitate [extracellular space] → PPi [cytosol] + 2 H+ [cytosol] + AMP [cytosol] + Palmitoyl-CoA [cytosol] | several | 6.2.1.3 | NZ_CP004372_1_176448_174988 | -
fatty-acid-CoA ligase (hexadecenoate transport via vectoral Co-A coupling) | ATP [cytosol] + CoA [cytosol] + H+ [extracellular space] + hexadecenoate [extracellular space] → PPi [cytosol] + H+ [cytosol] + AMP [cytosol] + Hexadecenoyl-CoA [cytosol] | several | 6.2.1.3 | NZ_CP004372_1_176448_174988 | -
fatty-acid-CoA ligase (octadecanoate transport via vectoral Co-A coupling) | ATP [cytosol] + CoA [cytosol] + H+ [extracellular space] + ocdca [extracellular space] → PPi [cytosol] + 2 H+ [cytosol] + AMP [cytosol] + strcoa [cytosol] | several | 6.2.1.3 | NZ_CP004372_1_176448_174988 | -
fatty-acid-CoA ligase (octadecenoate transport via vectoral Co-A coupling) | ATP [cytosol] + CoA [cytosol] + H+ [extracellular space] + octadecenoate [extracellular space] → PPi [cytosol] + H+ [cytosol] + AMP [cytosol] + Octadecenoyl-CoA [cytosol] | several | 6.2.1.3 | NZ_CP004372_1_176448_174988 | -
fatty-acid-CoA ligase (hexanoate transport via vectoral Co-A coupling) | ATP [cytosol] + CoA [cytosol] + H+ [extracellular space] + Hexanoate [extracellular space] → PPi [cytosol] + 2 H+ [cytosol] + AMP [cytosol] + Hexanoyl-CoA [cytosol] | several | 6.2.1.3 | NZ_CP004372_1_176448_174988 | -
fatty-acid-CoA ligase (octanoate transport via vectoral Co-A coupling) | ATP [cytosol] + CoA [cytosol] + H+ [extracellular space] + octanoate [extracellular space] → PPi [cytosol] + 2 H+ [cytosol] + AMP [cytosol] + Octanoyl-CoA [cytosol] | several | 6.2.1.3 | NZ_CP004372_1_176448_174988 | -
octanoyl-CoA ligase | ATP + CoA + octanoate → PPi + H+ + AMP + Octanoyl-CoA | cytosol | 6.2.1.3 | NZ_CP004372_1_176448_174988 | -
fatty-acid--CoA ligase (octadecynoate) | ATP + CoA + octadecynoate → PPi + AMP + Octadecynoyl-CoA | cytosol | 6.2.1.3 | NZ_CP004372_1_176448_174988 | -
acyl-coenzyme A ligase | ATP + CoA + ocdca → PPi + H+ + AMP + strcoa | cytosol | 6.2.1.3 | NZ_CP004372_1_176448_174988 | -
acyl-coenzyme A ligase | ATP + CoA + ddca → PPi + H+ + AMP + Lauroyl-CoA | cytosol | 6.2.1.3 | NZ_CP004372_1_176448_174988 | -
fatty-acid--CoA ligase (decanoate), peroxisomal | ATP + CoA + Decanoate → PPi + H+ + AMP + Decanoyl-CoA | cytosol | 6.2.1.3 | NZ_CP004372_1_176448_174988 | -
fatty-acid--CoA ligase (Iso-C16:1) | ATP + CoA + Fatty acid (Iso-C16:1) ⇌ PPi + H+ + AMP + Iso-C16:1 CoA | cytosol | 6.2.1.3 | NZ_CP004372_1_176448_174988 | -
fatty-acid--CoA ligase (anteiso-C17:1) | ATP + CoA + Fatty acid (Anteiso-C17:1) ⇌ PPi + H+ + AMP + Anteiso-C17:1 CoA | cytosol | 6.2.1.3 | NZ_CP004372_1_176448_174988 | -
fatty-acid--CoA ligase (Iso-C17:1) | ATP + CoA + Fatty acid (Iso-C17:1) ⇌ PPi + H+ + AMP + Iso-C17:1 CoA | cytosol | 6.2.1.3 | NZ_CP004372_1_176448_174988 | -
fatty-acid--CoA ligase (Iso-C14:0) | ATP + CoA + fa1 → PPi + AMP + Iso-C14:0 CoA | cytosol | 6.2.1.3 | NZ_CP004372_1_176448_174988 | -
fatty-acid--CoA ligase (anteiso-C15:0) | ATP + CoA + fa4 → PPi + AMP + Anteiso-C15:0 CoA | cytosol | 6.2.1.3 | NZ_CP004372_1_176448_174988 | -
fatty-acid--CoA ligase (Iso-C15:0) | ATP + CoA + fa3 → PPi + AMP + Iso-C15:0 CoA | cytosol | 6.2.1.3 | NZ_CP004372_1_176448_174988 | -
fatty-acid--CoA ligase (Iso-C16:0) | ATP + CoA + fa6 → PPi + AMP + Iso-C16:0 CoA | cytosol | 6.2.1.3 | NZ_CP004372_1_176448_174988 | -
fatty-acid--CoA ligase (Iso-C17:0) | ATP + CoA + fa11 → PPi + AMP + Iso-C17:0 CoA | cytosol | 6.2.1.3 | NZ_CP004372_1_176448_174988 | -
acyl coa transferase (c18:1(c9)) | ATP + CoA + Oleate → PPi + H+ + AMP + cis-octadec-9-enoyl-coa | cytosol | 6.2.1.3 | NZ_CP004372_1_176448_174988 | -

Subsystem: wax esters biosynthesis II